SRR9275516.asm1 (Gibbons-Lab/2021_microbiome_course_data): Polyprenyl Metabolism
Organism: an organism or community that the file does not name
8 reactions and 3 genes.
The model file names no subsystems; reactions are grouped by the subsystem or pathway that their identifiers have in BiGG, VMH, KEGG or MetaCyc, so a group may be only a fragment of its pathway.

1. HMEDS
   2-C-methyl-D-erythritol 2,4-cyclodiphosphate + 2 Reduced ferredoxin → 2 Oxidized ferredoxin + H2O + Hmbpp c  (cytosol)
   Genes: k141_17_263

2. HMEDR
   2 H+ + Hmbpp c + NADH → H2O + Isopentenyl diphosphate + NAD+  (cytosol)
   Genes: k141_17_151

3. DCPDPS
   Farnesyl diphosphate + 7 Isopentenyl diphosphate → (E,E,E,E,E,E,E,Z,Z) Decaprenyl diphosphate + 7 Diphosphate  (cytosol)

4. UDPDPS2
   (E,E,E,E,E,E,E,Z,Z) Decaprenyl diphosphate + Isopentenyl diphosphate + H+ → Diphosphate + Undecaprenyl diphosphate  (cytosol)
   Genes: k141_17_260

5. Decaprenyl synthase, EC 2.5.1.91
   Farnesyl diphosphate + 7 Isopentenyl diphosphate → All trans Decaprenyl diphosphate + 7 Diphosphate  (cytosol)
   Genes: k141_17_260

6. Undecaprenyl-diphosphate synthase
   All trans Decaprenyl diphosphate + Isopentenyl diphosphate + H+ → Diphosphate + Undecaprenyl diphosphate  (cytosol)
   Genes: k141_17_260

7. IPDPUDCT
   Geranylgeranyl diphosphate + 7 Isopentenyl diphosphate + H+ → 7 Diphosphate + Undecaprenyl diphosphate  (cytosol)
   Genes: k141_17_260

8. 2C-methyl-D-erythritol 2,4 cyclodiphosphate dehydratase
   2-C-methyl-D-erythritol 2,4-cyclodiphosphate + H+ → 1-hydroxy-2-methyl-2-(E)-butenyl 4-diphosphate + H2O  (cytosol)
   Genes: k141_17_263